One subsystem of 2702.488 (emmamglass/bacterialvaginosis_interactions), a genome-scale metabolic model of Gardnerella vaginalis: 3 reactions and 6 genes.
The model file names no subsystems; reactions are grouped by the subsystem or pathway that their identifiers have in BiGG, VMH, KEGG or MetaCyc, so a group may be only a fragment of its pathway.
Identifiers like gvg:HMPREF0421_20758 are KEGG genes, often of other species, which seem to stand in for this genome's matching genes.

1. ATP:carbamate phosphotransferase, EC 2.7.2.2
   Carbamate + ATP ⇌ ADP + Carbamoylphosphate  (cytosol)
   Genes: gvg:HMPREF0421_20758 or gvg:HMPREF0421_20757 or haxi:HAALTHF_04080n

2. ammonium-hydroxide:NADP+ oxidoreductase, EC 1.7.1.4
   Nitrite + 3 NADH + 4 H+ → NH4OH + H2O + 3 NAD  (cytosol)
   Genes: mah:MEALZ_2286

3. reduced ferredoxin:dinitrogen oxidoreductase (ATP-hydrolysing), EC 1.18.6.1
   N2 + 8 Reducedferredoxin + 16 H2O + 16 ATP ⇌ 8 Oxidizedferredoxin + H2 + 16 ADP + 16 Phosphate + 2 NH3 + 6 H+  (cytosol)
   Genes: cyp:PCC8801_1785 or mkc:kam1_431

Genes: gvg:HMPREF0421_20758, gvg:HMPREF0421_20757, haxi:HAALTHF_04080n, mah:MEALZ_2286, cyp:PCC8801_1785, mkc:kam1_431

Subsystem: Nitrogen metabolism